One subsystem of model (segrelab/GEM-atcc27126), a genome-scale metabolic model of an organism or community that the file does not name: 3 reactions and 2 genes.
The model file names no subsystems; reactions are grouped by the subsystem or pathway that their identifiers have in BiGG, VMH, KEGG or MetaCyc, so a group may be only a fragment of its pathway.

1. 1-Deoxy-D-xylulose kinase, EC 2.7.1.-
   ATP + 1-Deoxy-D-xylulose -> ADP + H+ + 1-deoxy-D-xylulose5-phosphate  (cytosol)
   Genes: MASE_RS19155

2. reduced-riboflavin:NAD+ oxidoreductase, EC 1.5.1.41, 1.5.1.30
   NADH + 2 H+ + Riboflavin <-> NAD + Reduced riboflavin  (cytosol)
   Genes: MASE_RS16950

3. reduced-riboflavin:NADP+ oxidoreductase, EC 1.5.1.41, 1.5.1.30
   NADP + Reduced riboflavin <-> NADPH + 2 H+ + Riboflavin  (cytosol)
   Genes: MASE_RS16950

Subsystem: Cofactor and Prosthetic Group Biosynthesis